ethanol degradation II in an organism or community that the file does not name
Subsystem of SGB_010 (petemeng/metagenomics-best-practices), a genome-scale metabolic model of an organism or community that the file does not name. It holds 27 reactions and 1 gene.

- H2O + NADP + 2,5-Dioxopentanoate <-> 2 H+ + NADPH + 2-Oxoglutarate in the cytosol. 2,5-dioxopentanoate:NADP+ 5-oxidoreductase (EC 1.2.1.3), encoded by SGB_010__k141_30990_10. KEGG R00264; MetaNetX MNXR106443.
- H2O + NAD + Acetaldehyde -> 2 H+ + NADH + Acetate in the cytosol. Acetaldehyde:NAD+ oxidoreductase (EC 1.2.1.3), encoded by SGB_010__k141_30990_10. KEGG R00710; MetaNetX MNXR95749.
- ATP + CoA + Acetate -> PPi + H+ + AMP + Acetyl-CoA in the cytosol. Acetate:CoA ligase (AMP-forming) (EC 6.2.1.1), no gene assigned. KEGG R00235; MetaNetX MNXR95413.
- ATP + Acetate -> PPi + Acetyl adenylate in the cytosol. ATP:acetate adenylyltransferase (EC 6.2.1.1), no gene assigned. KEGG R00316; MetaNetX MNXR105307.
- CoA + Acetyl adenylate -> H+ + AMP + Acetyl-CoA in the cytosol. acetyl adenylate:CoA acetyltransferase (EC 6.2.1.1), no gene assigned. KEGG R00236; MetaNetX MNXR105304.
- 2 H+ + NADH + beta-Alanine <-> H2O + NAD + 3-Aminopropanal in the cytosol. 3-aminopropanal:NAD+ oxidoreductase (EC 1.2.1.3), encoded by SGB_010__k141_30990_10. KEGG R00904; MetaNetX MNXR95748.
- H2O + NAD + D-Glyceraldehyde -> 2 H+ + NADH + Glycerate in the cytosol. D-Glyceraldehyde:NAD+ oxidoreductase (EC 1.2.1.3), encoded by SGB_010__k141_30990_10. KEGG R01752; MetaNetX MNXR100310.
- H2O + NADP + 4-Aminobutanal -> 2 H+ + NADPH + GABA in the cytosol. 4-Aminobutyraldehyde:NAD+ oxidoreductase (EC 1.2.1.3), encoded by SGB_010__k141_30990_10. KEGG R01986; MetaNetX MNXR94991.
- H2O + NAD + 4-Aminobutanal -> 2 H+ + NADH + GABA in the cytosol. 4-aminobutanal:NAD+ 1-oxidoreductase (EC 1.2.1.3), encoded by SGB_010__k141_30990_10. KEGG R02549; MetaNetX MNXR95191.
- H2O + NAD + Indoleacetaldehyde <-> 2 H+ + NADH + Indoleacetate in the cytosol. Indole-3-acetaldehyde:NAD+ oxidoreductase (EC 1.2.1.3), encoded by SGB_010__k141_30990_10. KEGG R02678; MetaNetX MNXR95744.
- H2O + NAD + 2-Propyn-1-al <-> 2 H+ + NADH + Propynoate in the cytosol. 2-Propyn-1-al:NAD+ oxidoreductase (EC 1.2.1.3), encoded by SGB_010__k141_30990_10. KEGG R02940; MetaNetX MNXR107839.
- 2 H2O + NAD + Glucurone -> 3 H+ + NADH + D-Glucarate in the cytosol. D-Glucuronolactone:NAD+ oxidoreductase (EC 1.2.1.3), encoded by SGB_010__k141_30990_10. KEGG R02957; MetaNetX MNXR95753.
- H2O + NAD + 4-Trimethylammoniobutanal <-> 2 H+ + NADH + gamma-butyrobetaine in the cytosol. 4-Trimethylammoniobutanal:NAD+ 1-oxidoreductase (EC 1.2.1.3), encoded by SGB_010__k141_30990_10. KEGG R03283; MetaNetX MNXR108074.
- H2O + NAD + Protocatechuatealdehyde <-> 2 H+ + NADH + Homoprotocatechuate in the cytosol. 3,4-Dihydroxyphenylacetaldehyde:NAD+ oxidoreductase (EC 1.2.1.3), encoded by SGB_010__k141_30990_10. KEGG R03300; MetaNetX MNXR94831.
- H2O + NAD + 3-Oxo-2-methylpropanoate <-> 2 H+ + NADH + Methylmalonate in the cytosol. (S)-Methylmalonate semialdehyde:NAD+ oxidoreductase (EC 1.2.1.3), encoded by SGB_010__k141_30990_10.
- H2O + NAD + Imidazole acetaldehyde <-> 2 H+ + NADH + 4-Imidazoleacetate in the cytosol. Imidazole acetaldehyde:NAD+ oxidoreductase (EC 1.2.1.3), encoded by SGB_010__k141_30990_10. KEGG R04065; MetaNetX MNXR95745.
- H2O + NAD + 3alpha,7alpha-Dihydroxy-5beta-cholestan-26-al <-> 2 H+ + NADH + 3alpha,7alpha-Dihydroxy-5beta-cholestanate in the cytosol. 3alpha,7alpha-Dihydroxy-5beta-cholestan-26-al:NAD+ oxidoreductase (EC 1.2.1.3), encoded by SGB_010__k141_30990_10. KEGG R04506; MetaNetX MNXR108934.
- H2O + NAD + 3,4-Dihydroxymandelaldehyde <-> 2 H+ + NADH + Dihydroxymandelic acid in the cytosol. 3,4-Dihydroxymandelaldehyde:NAD+ oxidoreductase (EC 1.2.1.3), encoded by SGB_010__k141_30990_10. KEGG R04882; MetaNetX MNXR109188.
- H2O + NAD + 3-Methoxy-4-hydroxyphenylglycolaldehyde <-> 2 H+ + NADH + Vanillylmandelic acid in the cytosol. 3-Methoxy-4-hydroxyphenylglycolaldehyde:NAD+ oxidoreductase (EC 1.2.1.3), encoded by SGB_010__k141_30990_10. KEGG R04891; MetaNetX MNXR109196.
- H2O + NAD + 5-Hydroxyindoleacetaldehyde <-> 2 H+ + NADH + 5-Hydroxyindoleacetate in the cytosol. 5-Hydroxyindoleacetaldehyde:NAD+ oxidoreductase (EC 1.2.1.3), encoded by SGB_010__k141_30990_10. KEGG R04903; MetaNetX MNXR109205.
- H2O + NAD + N4-Acetylaminobutanal <-> 2 H+ + NADH + 4-Acetamidobutanoate in the cytosol. N4-Acetylaminobutanal:NAD+ oxidoreductase (EC 1.2.1.3), encoded by SGB_010__k141_30990_10. KEGG R05050; MetaNetX MNXR101805.
- H2O + NAD + 2-Chloroethanal <-> 2 H+ + NADH + Chloroacetic acid in the cytosol. Chloroacetaldehyde:NAD+ oxidoreductase (EC 1.2.1.3), encoded by SGB_010__k141_30990_10. KEGG R05286; MetaNetX MNXR109457.
- H2O + NAD + Perillaldehyde <-> 2 H+ + NADH + Perillic acid in the cytosol. Aldehyde:NAD+ oxidoreductase (EC 1.2.1.3), encoded by SGB_010__k141_30990_10. KEGG R06366; MetaNetX MNXR110183.
- H2O + NAD + octanal <-> 2 H+ + NADH + octanoate in the cytosol. 1-octanal dehydrogenase (NAD+) (EC 1.2.1.3), encoded by SGB_010__k141_30990_10. MetaNetX MNXR95760.
- H2O + NAD + 1-Octanal <-> 2 H+ + NADH + octanoate in the cytosol. fatty aldehyde dehydrogenase (EC 1.2.1.3), encoded by SGB_010__k141_30990_10.
- H2O + NADP + Acetaldehyde -> 2 H+ + NADPH + Acetate in the cytosol. aldehyde dehydrogenase, putative / antiquitin, putative (EC 1.2.1.3), encoded by SGB_010__k141_30990_10.
- H2O + NAD + 3-Butyn-1-al <-> 2 H+ + NADH + 3-Butynoate in the cytosol. 3-Butyn-1-al:NAD+ oxidoreductase (EC 1.2.1.3), encoded by SGB_010__k141_30990_10.